Fatty acid degradation in Corynebacterium urealyticum DSM 7111
Subsystem of Path2Models BMID000000142317, a genome-scale metabolic model of Corynebacterium urealyticum DSM 7111. It holds 27 reactions and 13 genes.
The model assigns no subsystems; reactions are grouped by the KEGG pathway of their KEGG reaction, so a group may be only a fragment of its pathway. Arrows are two-way because the pipeline did not curate directions.

1. (S)-3-Hydroxybutanoyl-CoA:NAD+ oxidoreductase, EC 1.1.1.157, 1.1.1.211, 1.1.1.35
   H(+) + NADH(2-) + acetoacetyl-CoA(4-) <-> (S)-3-hydroxybutanoyl-CoA(4-) + NAD(+)  (intracellular)
   Genes: CU7111_0185 or CU7111_0577 or CU7111_1327

2. (S)-3-Hydroxybutanoyl-CoA hydro-lyase, EC 4.2.1.-, 4.2.1.116, 4.2.1.17, 4.2.1.55
   H2O + crotonoyl-CoA(4-) <-> (S)-3-hydroxybutanoyl-CoA(4-)  (intracellular)
   Genes: CU7111_0185 or CU7111_1492 or CU7111_1534

3. (S)-3-Hydroxybutanoyl-CoA 3-epimerase, EC 5.1.2.3
   (R)-3-hydroxybutanoyl-CoA(4-) <-> (S)-3-hydroxybutanoyl-CoA(4-)  (intracellular)
   Genes: CU7111_0185

4. (S)-hydroxyhexanoyl-CoA:NAD+ oxidoreductase, EC 1.1.1.211, 1.1.1.35
   H(+) + NADH(2-) + 3-oxohexanoyl-CoA <-> (S)-3-hydroxyhexanoyl-CoA + NAD(+)  (intracellular)
   Genes: CU7111_0185

5. (S)-Hydroxyhexanoyl-CoA hydro-lyase, EC 4.2.1.-, 4.2.1.17, 4.2.1.74
   H2O + trans-hex-2-enoyl-CoA <-> (S)-3-hydroxyhexanoyl-CoA  (intracellular)
   Genes: CU7111_0185 or CU7111_1492 or CU7111_1534

6. (S)-hydroxyoctanoyl-CoA:NAD+ oxidoreductase, EC 1.1.1.211, 1.1.1.35
   H(+) + NADH(2-) + 3-oxooctanoyl-CoA <-> (S)-3-hydroxyoctanoyl-CoA + NAD(+)  (intracellular)
   Genes: CU7111_0185

7. (S)-Hydroxyoctanoyl-CoA hydro-lyase, EC 4.2.1.17, 4.2.1.74
   H2O + trans-oct-2-enoyl-CoA <-> (S)-3-hydroxyoctanoyl-CoA  (intracellular)
   Genes: CU7111_0185 or CU7111_1492 or CU7111_1534

8. (S)-hydroxydecanoyl-CoA:NAD+ oxidoreductase, EC 1.1.1.211, 1.1.1.35
   H(+) + NADH(2-) + 3-oxodecanoyl-CoA <-> (S)-3-hydroxydecanoyl-CoA + NAD(+)  (intracellular)
   Genes: CU7111_0185

9. (S)-Hydroxydecanoyl-CoA hydro-lyase, EC 4.2.1.17, 4.2.1.74
   H2O + trans-dec-2-enoyl-CoA <-> (S)-3-hydroxydecanoyl-CoA  (intracellular)
   Genes: CU7111_0185 or CU7111_1492 or CU7111_1534

10. (S)-3-hydroxydodecanoyl-CoA:NAD+ oxidoreductase, EC 1.1.1.211, 1.1.1.35
   H(+) + NADH(2-) + 3-oxolauroyl-CoA <-> (S)-3-hydroxylauroyl-CoA + NAD(+)  (intracellular)
   Genes: CU7111_0185

11. (S)-3-Hydroxydodecanoyl-CoA hydro-lyase, EC 4.2.1.17, 4.2.1.74
   H2O + trans-dodec-2-enoyl-CoA(4-) <-> (S)-3-hydroxylauroyl-CoA  (intracellular)
   Genes: CU7111_0185 or CU7111_1492 or CU7111_1534

12. primary_alcohol:NAD+ oxidoreductase, EC 1.1.1.1, 1.1.1.71
   H(+) + NADH(2-) + aldehyde <-> NAD(+) + a primary alcohol  (intracellular)
   Genes: CU7111_1762

13. (S)-3-Hydroxytetradecanoyl-CoA:NAD+ oxidoreductase, EC 1.1.1.211, 1.1.1.35
   H(+) + NADH(2-) + 3-oxotetradecanoyl-CoA <-> (S)-3-hydroxytetradecanoyl-CoA + NAD(+)  (intracellular)
   Genes: CU7111_0185

14. (S)-3-Hydroxytetradecanoyl-CoA hydro-lyase, EC 4.2.1.17, 4.2.1.74
   H2O + trans-tetradec-2-enoyl-CoA <-> (S)-3-hydroxytetradecanoyl-CoA  (intracellular)
   Genes: CU7111_0185 or CU7111_1492 or CU7111_1534

15. (S)-3-Hydroxyhexadecanoyl-CoA:NAD+ oxidoreductase, EC 1.1.1.211, 1.1.1.35
   H(+) + NADH(2-) + 3-oxopalmitoyl-CoA(4-) <-> NAD(+) + (S)-3-hydroxypalmitoyl-CoA  (intracellular)
   Genes: CU7111_0185

16. (S)-3-Hydroxyhexadecanoyl-CoA hydro-lyase, EC 4.2.1.17, 4.2.1.74
   H2O + (E)-hexadec-2-enoyl-CoA <-> (S)-3-hydroxypalmitoyl-CoA  (intracellular)
   Genes: CU7111_0185 or CU7111_1492 or CU7111_1534

17. cis,cis-3,6-Dodecadienoyl-CoA delta3-cis-delta2-trans-isomerase, EC 5.3.3.8
   trans,cis-Lauro-2,6-dienoyl-CoA <-> cis,cis-3,6-Dodecadienoyl-CoA  (intracellular)
   Genes: CU7111_0185

18. butanoyl-CoA:acetyl-CoA C-butanoyltransferase, EC 2.3.1.155, 2.3.1.16, 2.3.1.9
   CoA + 3-oxohexanoyl-CoA <-> acetyl-CoA(4-) + butanoyl-CoA  (intracellular)
   Genes: CU7111_0186 or CU7111_0517 or CU7111_1116

19. Acetyl-CoA:acetyl-CoA C-acetyltransferase, EC 2.3.1.16, 2.3.1.9
   CoA + acetoacetyl-CoA(4-) <-> 2 acetyl-CoA(4-)  (intracellular)
   Genes: CU7111_0186 or CU7111_0517 or CU7111_1116

20. Butanoyl-CoA:oxygen 2-oxidoreductase, EC 1.3.3.6, 1.3.8.1, 1.3.8.7, 1.3.99.-, 1.3.99.2, 1.3.99.3
   H(+) + crotonoyl-CoA(4-) + FADH2 <-> H(+) + butanoyl-CoA + FAD  (intracellular)
   Genes: CU7111_1778

21. Palmitate:CoA ligase (AMP-forming), EC 6.2.1.12, 6.2.1.3
   diphosphate(3-) + AMP + palmitoyl-CoA <-> palmitate + CoA + ATP  (intracellular)
   Genes: CU7111_0217 or CU7111_1320 or CU7111_1823

22. Hexanoyl-CoA:(acceptor) 2,3-oxidoreductase, EC 1.3.3.6, 1.3.8.1, 1.3.8.7, 1.3.8.8, 1.3.99.-, 1.3.99.13, 1.3.99.2, 1.3.99.3
   H(+) + FADH2 + trans-hex-2-enoyl-CoA <-> H(+) + hexanoyl-CoA + FAD  (intracellular)
   Genes: CU7111_1778

23. Octanoyl-CoA:oxygen 2-oxidoreductase, EC 1.3.3.6, 1.3.8.7, 1.3.8.8, 1.3.99.-, 1.3.99.13, 1.3.99.3
   H(+) + octanoyl-CoA(4-) + FAD <-> H(+) + FADH2 + trans-oct-2-enoyl-CoA  (intracellular)
   Genes: CU7111_1778

24. Decanoyl-CoA:(acceptor) 2,3-oxidoreductase, EC 1.3.3.6, 1.3.8.7, 1.3.8.8, 1.3.99.-, 1.3.99.13, 1.3.99.3
   H(+) + FADH2 + trans-dec-2-enoyl-CoA <-> H(+) + decanoyl-CoA + FAD  (intracellular)
   Genes: CU7111_1778

25. Lauroyl-CoA:(acceptor) 2,3-oxidoreductase, EC 1.3.3.6, 1.3.8.7, 1.3.8.8, 1.3.99.-, 1.3.99.13, 1.3.99.3
   H(+) + lauroyl-CoA(4-) + FAD <-> H(+) + FADH2 + trans-dodec-2-enoyl-CoA(4-)  (intracellular)
   Genes: CU7111_1778

26. Tetradecanoyl-CoA:(acceptor) 2,3-oxidoreductase, EC 1.3.3.6, 1.3.8.7, 1.3.8.8, 1.3.8.9, 1.3.99.-, 1.3.99.13, 1.3.99.3
   H(+) + myristoyl-CoA(4-) + FAD <-> H(+) + FADH2 + trans-tetradec-2-enoyl-CoA  (intracellular)
   Genes: CU7111_1778

27. Palmitoyl-CoA:oxygen 2-oxidoreductase, EC 1.3.3.6, 1.3.8.7, 1.3.8.8, 1.3.8.9, 1.3.99.-, 1.3.99.13, 1.3.99.3
   H(+) + palmitoyl-CoA + FAD <-> H(+) + FADH2 + (E)-hexadec-2-enoyl-CoA  (intracellular)
   Genes: CU7111_1778

Genes: CU7111_0185, CU7111_0577, CU7111_1327, CU7111_1492, CU7111_1534, CU7111_0186, CU7111_0517, CU7111_1116, CU7111_1762, CU7111_0217, CU7111_1320, CU7111_1823, CU7111_1778